One subsystem of Path2Models BMID000000141142, a genome-scale metabolic model of Corallococcus coralloides (strain ATCC 25202 / DSM 2259 / NBRC 100086 / M2): 1 reaction and 1 gene.
The model assigns no subsystems; reactions are grouped by the KEGG pathway of their KEGG reaction, so a group may be only a fragment of its pathway. Arrows are two-way because the pipeline did not curate directions.

1. R05440, EC 1.14.12.-
   H(+) + NADH(2-) + ethylbenzene + dioxygen <=> cis-1,2-dihydro-3-ethylcatechol + NAD(+)  (intracellular)
   Genes: COCOR_05289

Subsystem: Ethylbenzene degradation